CLasA4_M15 (cristalzucsd/Liberibacter): genome-scale metabolic model of an organism or community that the file does not name
File CLasA4_M15.mat in the GitHub repository cristalzucsd/Liberibacter.
Candidatus Liberibacter asiaticus strain A4

The model has 840 reactions, 837 metabolites and 280 genes. Metabolites by compartment: cytosol 599, periplasm 130, extracellular space 108.

Subsystems (reactions, genes):
- Transport: 149, 44
- Extracellular exchange: 88, 0
- Fatty Acid  Biosynthesis: 57, 23
- Glycerophospholipid Metabolism: 46, 5
- Purine Metabolism: 28, 27
- Cofactor and Prosthetic Group Biosynthesis: 27, 19
- Transport, Inner Membrane: 27, 20
- Pyrimidine Metabolism: 26, 25
- Phenylalanine Tyrosine Tryptophan Biosynthesis: 18, 6
- Glycine, Serine and threonine metabolism: 14, 20
- Porphyrin and Chlorophyll Metabolism: 14, 9
- Lipopolysaccharide Biosynthesis / Recycling: 14, 16
- Glutamate Metabolism: 13, 21
- Pantothenate and CoA Biosynthesis: 13, 8
- TCA Cycle: 13, 16
- Valine, Leucine, and Isoleucine Metabolism: 12, 7
- Arginine and Proline Metabolism: 12, 11
- Intracellular demand: 12, 0
- Cell Envelope Biosynthesis: 12, 4
- Lysine Biosynthesis: 11, 12
- Folate Biosynthesis: 10, 4
- Steroid biosynthesis: 10, 4
- Glycolysis: 10, 7
- Exchange: 10, 0
- Transport, cytoplasm: 10, 0
- Riboflavin Metabolism: 9, 5
- Histidine Metabolism: 9, 1
- Urea cycle/amino group metabolism: 8, 6
- Nicotinate and Nicotinamide: 8, 7
- Methionine Metabolism: 8, 6
- Reactions with no subsystem: 7, 8
- Oxidative Phosphorylation: 7, 25
- Gluconeogenesis: 7, 8
- Intracellular source/sink: 7, 0
- Peptidoglycan Biosynthesis: 6, 6
- Alanine and Aspartate Metabolism: 6, 6
- Sulfur Metabolism: 6, 8
- Cysteine Metabolism: 6, 6
- One Carbon pool by folate: 6, 4
- Pentose Phosphate Pathway: 6, 6
- Valine, leucine and isoleucine degradation: 6, 1
- Nucleotide Salvage Pathway: 6, 12
- Lysine Metabolism: 5, 5
- PHAs Metabolism: 5, 1
- Purine and Pyrimidine Biosynthesis: 5, 5
- Vitamin B6 Metabolism: 4, 4
- Aminosugar Metabolism: 4, 3
- Metabolite Repair: 4, 1
- Glycolate metabolism: 3, 3
- Ribose Metabolism: 3, 1
- Inorganic Ion Transport and Metabolism: 3, 3
- Synthesis and degradation of Ketones Bodies: 2, 2
- B-Ketoadipate pathway: 2, 2
- Methane Metabolism: 2, 3
- Nitrogen Metabolism: 2, 4
- Homogentisate Pathway: 2, 0
- Propanoate Metabolism: 2, 2
- Alternate Carbon Metabolism: 2, 2
- Unassigned: 2, 2
- Anaplerotic Reactions: 2, 2
- iron metabolism: 2, 2
- Biomass and maintenance functions: 1, 0
- Purine metabolism: 1, 1
- Glutathione Metabolism: 1, 0
- Phenylacetyl-CoA pathway: 1, 0
- Glutamate metabolism: 1, 1
- Membrane Lipid Metabolism: 1, 1
- Folate Metabolism: 1, 1
- Threonine and Lysine Metabolism: 1, 1
- tRNA Charging: 1, 1
- tRNA charging: 1, 1

Biomass reaction BiomassKT TEMP: 0.00013 Nicotinamide adenine dinucleotide phosphate + 0.0004 Nicotinamide adenine dinucleotide phosphate - reduced + 45.7318 ATP + 6e-06 Coenzyme A + 45.5608 H2O + 0.00215 Nicotinamide adenine dinucleotide + 5e-05 Nicotinamide adenine dinucleotide - reduced + 3e-06 Succinyl-CoA + 5e-05 Acetyl-CoA + 0.001 AMP + 0.25 L-Glutamate + 0.203 GTP + 1e-05 Flavin adenine dinucleotide oxidized + 0.25 L-Glutamine + 0.229 L-Aspartate + 0.035 Putrescine + 0.488 L-Alanine + 0.281 L-Arginine + 0.229 L-Asparagine + 0.146 L-Methionine + 0.582 Glycine + 0.0005 Siroheme + 0.131 L-Tyrosine + 0.0005 Phosphatidylglycerol (dihexadecanoyl, n-C16:0) + 0.054 L-Tryptophan + 0.326 L-Lysine + 0.05 5-Methyltetrahydrofolate + 0.0005 Cyclopropane phosphatidylethanolamine (dioctadec-11,12-cyclo-anoyl, n-C18:0 cyclo) + 0.0005 Phosphatidylglycerol (dioctadecanoyl, n-C18:0) + 0.0005 Cyclopropane phosphatidylglycerol (dihexadec-9,10-cyclo-anoyl, n-C16:0 cyclo) + 0.0005 Phosphatidylethanolamine (dioctadec-11-enoyl, n-C18:1) + 0.0005 Phosphatidylethanolamine (didodecanoyl, n-C12:0) + 0.126 CTP + 0.087 L-Cysteine + 0.276 L-Isoleucine + 0.0005 Phosphatidylglycerol (didodecanoyl, n-C12:0) + 0.0005 Phosphatidylethanolamine (dihexadecanoyl, n-C16:0) + 0.0254 DCTP + 0.402 L-Valine + 0.136 UTP + 0.176 L-Phenylalanine + 0.428 L-Leucine + 0.0005 Cyclopropane phosphatidylglycerol (dioctadec-11,12-cyclo-anoyl, n-C18:0 cyclo) + 0.0247 DTTP + 0.0247 DATP + 0.21 L-Proline + 0.0005 Phosphatidylethanolamine (dihexadec-9enoyl, n-C16:1) + 0.09 L-Histidine + 0.0005 Cyclopropane phosphatidylethanolamine (dihexadec-9,10-cyclo-anoyl, n-C16:0 cyclo) + 0.241 L-Threonine + 0.205 L-Serine + 0.0005 Heme O + 0.003 UDPglucose + 0.0254 DGTP + 0.0005 Phosphatidylethanolamine (dioctadecanoyl, n-C18:0) => 45.5603 H+ + 45.5608 ADP + 0.7302 Diphosphate + 45.5628 Phosphate